Cardiolipin Biosynthesis CL(i-15:0/17:0/i-18:0/25:0) (PW239497)

Organism: Homo sapiens
Category: Metabolic

Description
Cardiolipin (CL) is an important component of the inner mitochondrial membrane where it constitutes about 20% of the total lipid composition. It is essential for the optimal function of numerous enzymes that are involved in mitochondrial energy metabolism (Wikipedia). Cardiolipin biosynthesis occurs mainly in the mitochondria, but there also exists an alternative synthesis route for CDP-diacylglycerol that takes place in the endoplasmic reticulum. This second route may supplement this pathway. All membrane-localized enzymes are coloured dark green in the image. First, dihydroxyacetone phosphate (or glycerone phosphate) from glycolysis is used by the cytosolic enzyme glycerol-3-phosphate dehydrogenase [NAD(+)] to synthesize sn-glycerol 3-phosphate. Second, the mitochondrial outer membrane enzyme glycerol-3-phosphate acyltransferase esterifies an acyl-group to the sn-1 position of sn-glycerol 3-phosphate to form 1-acyl-sn-glycerol 3-phosphate (lysophosphatidic acid or LPA). Third, the enzyme 1-acyl-sn-glycerol-3-phosphate acyltransferase converts LPA into phosphatidic acid (PA or 1,2-diacyl-sn-glycerol 3-phosphate) by esterifying an acyl-group to the sn-2 position of the glycerol backbone. PA is then transferred to the inner mitochondrial membrane to continue cardiolipin synthesis. Fourth, magnesium-dependent phosphatidate cytidylyltransferase catalyzes the conversion of PA into CDP-diacylglycerol. Fifth, CDP-diacylglycerol--glycerol-3-phosphate 3-phosphatidyltransferase synthesizes phosphatidylglycerophosphate (PGP). Sixth, phosphatidylglycerophosphatase and protein-tyrosine phosphatase dephosphorylates PGP to form phosphatidylglycerol (PG). Last, cardiolipin synthase catalyzes the synthesis of cardiolipin by transferring a phosphatidyl group from a second CDP-diacylglycerol to PG. It requires a divalent metal cation cofactor.

Proteins
Glycerol-3-phosphate dehydrogenase [NAD(+)], cytoplasmic (GPD1, P21695); 1-Acyl-sn-glycerol-3-phosphate acyltransferase epsilon (AGPAT5, Q9NUQ2); Phosphatidate cytidylyltransferase 2 (CDS2, O95674); CDP-diacylglycerol--glycerol-3-phosphate 3-phosphatidyltransferase, mitochondrial (PGS1, Q32NB8); Phosphatidylglycerophosphatase and protein-tyrosine phosphatase 1 (PTPMT1, Q8WUK0); Cardiolipin synthase (CRLS1, Q9UJA2); Glycerol-3-phosphate acyltransferase

Genes in the diagram
GPAM

Metabolites
Coenzyme A; Cytidine monophosphate; Cytidine triphosphate; Dihydroxyacetone phosphate; Glycerol 3-phosphate; Heptadecanoyl-CoA; Hydrogen Ion; Isopentadecanoyl-CoA; LysoPA(i-15:0/0:0); NAD; NADH; PG(16:0/16:0); Phosphate; Pyrophosphate; Water

Reactions among these elements
1. Dihydroxyacetone phosphate + NADH => Glycerol 3-phosphate + NAD; catalysed by Glycerol-3-phosphate dehydrogenase [NAD(+)], cytoplasmic (GPD1)
2. Isopentadecanoyl-CoA + Glycerol 3-phosphate => Coenzyme A + LysoPA(i-15:0/0:0); catalysed by Glycerol-3-phosphate acyltransferase

References
PMID 16678169, PMID 21173190, PMID 22409430, PMID 16460752